Gut microbiome atlas model msp_0577: Lipopolysaccharide biosynthesis
Organism: [Clostridium] sp. CAG:1013 (metagenomic species pangenome msp_0577)
6 reactions.
The model file names no subsystems; reactions are grouped by the subsystem or pathway that their identifiers have in BiGG, VMH, KEGG or MetaCyc, so a group may be only a fragment of its pathway.

1. CTP:3-deoxy-D-manno-octulosonate cytidylyltransferase (rxn02405), EC 2.7.7.38
   CTP + KDO → PPi + CMP-KDO  (cytosol)

2. UDP-2,3-bis(3-hydroxytetradecanoyl)glucosamine diphosphatase (rxn03130), EC 3.6.1.-
   H2O + UDP-2,3-bis(3-hydroxytetradecanoyl)glucosamine → UMP + Lipid X  (cytosol)

3. UDP-3-O-acetylglucosamine deacetylase (rxn03146), EC 3.5.1.-
   H2O + UDP-3-O-(beta-hydroxymyristoyl)-N-acetylglucosamine → Acetate + UDP-3-O-(beta-hydroxymyristoyl)-D-glucosamine  (cytosol)

4. D-glycero-D-manno-hepose 1-phosphate adenyltransferase (rxn03916), EC 2.7.-.-, 2.7.7.-
   ATP + D-Glycero-D-manno-heptose1-phosphate ⇌ PPi + ADP-D-glycero-D-manno-heptose  (cytosol)

5. sedoheptulose 7-phosphate isomerase (rxn03917), EC 5.-.-.-
   Sedoheptulose7-phosphate ⇌ D-Glycero-D-manno-heptose7-phosphate  (cytosol)

6. D-glycero-D-manno-heptose 7-phosphate kinase (rxn03918), EC 2.7.-.-, 2.7.1.-
   ATP + D-Glycero-D-manno-heptose7-phosphate → ADP + D-Glycero-D-manno-heptose1-7-bisphosphate  (cytosol)